pyrimidine deoxyribonucleotides de novo biosynthesis I in Ruminococcus sp.
Subsystem of Generated by homology with MetaCyc database (JunGeng/Microbiota-D3), a genome-scale metabolic model of Ruminococcus sp.. It holds 3 reactions and 2 genes.

reaction | equation | compartment | EC | gene rule | PMID
DTDPKIN-RXN: dTDP kinase | ATP + dTDP → ADP + dTTP | system | 2.7.4.6 | YP_007784771.1 | -
DCDPKIN-RXN: dCDP kinase | ATP + dCDP → ADP + dCTP | system | 2.7.4.6 | YP_007784771.1 | -
THYMIDYLATESYN-RXN: dTMP synthase;thymidylate synthase;5,10-methylenetetrahydrofolate:dUMP C-methyltransferase | dUMP + (-)CH2H4folate → DIHYDROFOLATE-GLU-N + dTMP | system | 2.1.1.45 | YP_007782096.1 | -